SRR9206146.asm1 (Gibbons-Lab/2021_microbiome_course_data): Methylglyoxal Metabolism
Organism: an organism or community that the file does not name
6 reactions and 8 genes.
The model file names no subsystems; reactions are grouped by the subsystem or pathway that their identifiers have in BiGG, VMH, KEGG or MetaCyc, so a group may be only a fragment of its pathway.

reaction | equation | compartment | EC | gene rule | PMID
MGSA: Methylglyoxal synthase | Dihydroxyacetone phosphate -> Methylglyoxal + Phosphate | cytosol | 4.2.3.3 | k141_409_11 (can also be spontaneous) | -
ALR2: Aldose reductase (methylglyoxal) | H+ + Methylglyoxal + NADPH -> Acetol cytosol + NADP+ | cytosol | 1.1.1.- | k141_220_21 or k141_260_8 or k141_423_39 or k141_46_17 | -
LALDO2x: D-Lactaldehyde:NAD+ 1-oxidoreductase | H+ + Methylglyoxal + NADH -> D-Lactaldehyde + NAD+ | cytosol | 1.1.1.78, 1.1.1.79 | k141_423_39 | -
LCARR: Lacaldehyde reductase (R-propane-1,2-diol forming) | H+ + D-Lactaldehyde + NADH <-> (R)-Propane-1,2-diol + NAD+ | cytosol | 1.1.1.77 | k141_423_39 or k141_74_90 | -
LGTHL: Lactoylglutathione lyase | Reduced glutathione + Methylglyoxal -> (R)-S-Lactoylglutathione | cytosol | 4.4.1.5 | k141_227_69 | -
GLYOX: Hydroxyacylglutathione hydrolase | H2O + (R)-S-Lactoylglutathione -> Reduced glutathione + H+ + D-Lactate | cytosol | 3.1.2.6 | k141_532_117 | -

Genes: k141_220_21, k141_260_8, k141_423_39, k141_46_17, k141_532_117, k141_74_90, k141_227_69, k141_409_11